# Naphthalene degradation - Hyphomicrobium denitrificans 1NES1
KEGG pathway hdt00626
Organism: Hyphomicrobium denitrificans 1NES1 (Prokaryotes > Bacteria > Alphaproteobacteria > Hyphomicrobium)
Projected from a reference pathway through KEGG orthologs, so not all of it need apply to this organism.
Only part of this genome's gene assignments is listed here.
Class: Metabolism > Xenobiotics biodegradation and metabolism

[Reactions]
1-Hydroxymethylnaphthalene => 1-Naphthaldehyde. 1-Hydroxymethylnaphthalene + NAD+ <=> 1-Naphthaldehyde + NADH + H+ (R06917, EC 1.1.1.1). Catalysed by alcohol dehydrogenase, propanol-preferring: HYPDE_25738.
(2-Naphthyl)methanol => 2-Naphthaldehyde. (2-Naphthyl)methanol + NAD+ <=> 2-Naphthaldehyde + NADH + H+ (R06927, EC 1.1.1.1). Catalysed by alcohol dehydrogenase, propanol-preferring: HYPDE_25738.
